Fluorobenzoate degradation in Mycobacterium colombiense CECT 3035
Subsystem of 1041522.3 (emmamglass/ProbioticsAndWomensHealth), a genome-scale metabolic model of Mycobacterium colombiense CECT 3035. It holds 3 reactions and 7 genes.
The model file names no subsystems; reactions are grouped by the subsystem or pathway that their identifiers have in BiGG, VMH, KEGG or MetaCyc, so a group may be only a fragment of its pathway.
Identifiers like mchi:AN480_06515 are KEGG genes, often of other species, which seem to stand in for this genome's matching genes.

1. 5-fluoromuconolactone lactonohydrolase, EC 3.1.1.45
   5-Fluoromuconolactone + H2O <-> F- + 2 H+ + Maleylacetate  (cytosol)
   Genes: mchi:AN480_06515 or kal:KALB_5842 or mit:OCO_24360 or tpx:Turpa_0281 or mmal:CKJ54_16295

2. 4-fluoromuconolactone lactonohydrolase, EC 3.1.1.45
   4-Fluoromuconolactone + H2O <-> 2 H+ + F- + Maleylacetate  (cytosol)
   Genes: mchi:AN480_06515 or kal:KALB_5842 or mit:OCO_24360 or tpx:Turpa_0281 or mmal:CKJ54_16295

3. 3,5-dibromo-4-hydroxybenzamide hydro-lyase (nitrile-forming), EC 4.2.1.84
   Bromoxynil + H2O <-> 3,5-Dibromo-4-hydroxybenzamide  (cytosol)
   Genes: shy:SHJG_0832 or hdi:HDIA_2651